One subsystem of AGORA2 Salmonella enterica subsp enterica serovar Agona str 66 F 99, a genome-scale metabolic model of Salmonella enterica subsp enterica serovar Agona str 66 F 99, version 2.01: 15 reactions and 18 genes.

1. 3,4-Dihydroxy-2-butanone-4-phosphate synthase, EC 4.1.99.12
   D-ribulose 5-phosphate(2-) -> 3,4-dihydroxy-2-butanone 4-phosphate + Formate + H+  (cytosol)
   Genes: 1265634.3.3133_6.peg

2. riboflavin synthase, EC 2.5.1.9
   4-(1-D-Ribitylamino)-5-aminouracil + 3,4-dihydroxy-2-butanone 4-phosphate -> 6,7-Dimethyl-8-(1-D-ribityl)lumazine + 2 H2O + phosphate  (cytosol)
   Genes: 1265634.3.2102_8.peg

3. riboflavin synthase, EC 2.5.1.9
   2 6,7-Dimethyl-8-(1-D-ribityl)lumazine -> 4-(1-D-Ribitylamino)-5-aminouracil + Riboflavin  (cytosol)
   Genes: 1265634.3.701_10.peg

4. CTP:riboflavin 5-phosphotransferase
   CTP + Riboflavin <-> CDP + FMN + H+  (cytosol)
   Genes: WP_000706466.1

5. Acid Phosphatase (FMN), EC 3.1.3.2
   FMN + H2O -> phosphate + Riboflavin  (cytosol)
   Genes: WP_000217910.1 or WP_000985574.1

6. Riboflavin Kinase, EC 2.7.1.26
   ATP + Riboflavin -> ADP + FMN + H+  (cytosol)
   Genes: 1265634.3.3512_19_17.peg

7. FMN Adenylyltransferase, EC 2.7.7.2
   ATP + FMN + H+ -> FAD + Diphosphate  (cytosol)
   Genes: 1265634.3.3512_19_17.peg

8. diaminohydroxyphosphoribosylaminopryrimidine deaminase (25drapp), EC 3.5.4.26
   2,5-Diamino-6-(ribosylamino)-4-(3H)-pyrimidinone 5-phosphate + H2O + H+ -> 5-Amino-6-(5-phosphoribosylamino)uracil + Ammonium  (cytosol)
   Genes: 1265634.3.2103_2_5.peg

9. 5-amino-6-(5-phosphoribosylamino)uracil reductase, EC 1.1.1.193
   5-Amino-6-(5-phosphoribosylamino)uracil + H+ + NADPH -> 5-Amino-6-(5-phosphoribitylamino)uracil + NADP+  (cytosol)
   Genes: 1265634.3.2103_2_5.peg

10. pyrimidine phosphatase, EC 3.1.3.-
   5-Amino-6-(5-phosphoribitylamino)uracil + H2O -> 4-(1-D-Ribitylamino)-5-aminouracil + phosphate  (cytosol)
   Genes: WP_000830109.1

11. Ferroxidase, EC 1.16.3.1
   4 Fe2+ + 4 H+ + O2 -> 4 Fe3+ + 2 H2O  (cytosol)
   Genes: SA66_RS07340

12. GTP cyclohydrolase II, EC 3.5.4.25
   GTP + 3 H2O -> 2,5-Diamino-6-hydroxy-4-(5-phosphoribosylamino)-pyrimidine + Formate + 2 H+ + Diphosphate  (cytosol)
   Genes: 1265634.3.1662.peg

13. diaminohydroxyphosphoribosylaminopyrimidine deaminase, EC 3.5.4.26
   2,5-Diamino-6-hydroxy-4-(5-phosphoribosylamino)-pyrimidine + H2O + H+ -> 5-Amino-6-(5-phosphoribosylamino)uracil + Ammonium  (cytosol)
   Genes: SA66_RS10215 and SA66_RS10215

14. GTP diphosphokinase, EC 2.7.6.5
   ATP + GTP -> AMP + Guanosine 3-diphosphate 5-triphosphate + H+  (cytosol)
   Genes: SA66_RS00390 or SA66_RS18740

15. 5-Nucleotidase (dTMP), EC 3.1.3.35, 3.1.3.5, 3.1.3.89
   H2O + NMN -> phosphate + N-Ribosylnicotinamide  (cytosol)
   Genes: (SA66_RS16950 or SA66_RS14085 or SA66_RS09825) or SA66_RS05910

Subsystem: Vitamin B2 metabolism